Alanine, aspartate and glutamate metabolism in Burkholderia cenocepacia (strain HI2424)
Subsystem of Path2Models BMID000000141155, a genome-scale metabolic model of Burkholderia cenocepacia (strain HI2424). It holds 33 reactions and 83 genes.
The model assigns no subsystems; reactions are grouped by the KEGG pathway of their KEGG reaction, so a group may be only a fragment of its pathway. Arrows are two-way because the pipeline did not curate directions.

reaction | equation | compartment | EC | gene rule | PMID
MNXR55597_i: 5-phosphoribosylamine:diphosphate phospho-alpha-D-ribosyltransferase (glutamate-amidating) | H2O + L-glutamine zwitterion + 5-phosphoribosyl diphosphate <-> diphosphate(3-) + 5-phosphonato-D-ribosylaminium(1-) + L-glutamate | intracellular | 2.4.2.14 | Bcen2424_3965 or MetaCyc_GHR7_4039_MONOMER | -
MNXR33037_i: hydrogen-carbonate:L-glutamine amido-ligase (ADP-forming, carbamate-phosphorylating) | H2O + 2 ATP + L-glutamine zwitterion + bicarbonate <-> 2 H(+) + carbamoyl phosphate(2-) + 2 ADP + L-glutamate + phosphate | intracellular | 6.3.5.5 | Bcen2424_1290 or Bcen2424_1292 or MetaCyc_GHR7_5312_MONOMER or MetaCyc_GHR7_1327_MONOMER or MetaCyc_GHR7_1329_MONOMER | -
MNXR856_i: carbamoyl-phosphate:L-aspartate carbamoyltransferase | H(+) + N-carbamoyl-L-aspartate(2-) + phosphate <-> carbamoyl phosphate(2-) + L-aspartate(1-) | intracellular | 2.1.3.2 | Bcen2424_0867 or Bcen2424_4807 or MetaCyc_GHR7_4881_MONOMER or MetaCyc_GHR7_891_MONOMER | -
MNXR54990_i: IMP:L-aspartate ligase (GDP-forming) | H(+) + IMP(2-) + L-aspartate(1-) + GTP <-> 2 H(+) + GDP(2-) + N(6)-(1,2-dicarboxylatoethyl)-AMP(4-) + phosphate | intracellular | 6.3.4.4 | Bcen2424_1801 or Bcen2424_6199 or MetaCyc_GHR7_6279_MONOMER or MetaCyc_GHR7_1847_MONOMER | -
MNXR514_i: N6-(1,2-dicarboxyethyl)AMP AMP-lyase (fumarate-forming) | AMP + fumarate(2-) <-> N(6)-(1,2-dicarboxylatoethyl)-AMP(4-) | intracellular | 4.3.2.2 | Bcen2424_0666 or MetaCyc_GHR7_688_MONOMER | -
MNXR33036_i: L-aspartate:L-glutamine amido-ligase (AMP-forming) | H2O + ATP + L-glutamine zwitterion + L-aspartate(1-) <-> H(+) + diphosphate(3-) + AMP + L-asparagine zwitterion + L-glutamate | intracellular | 6.3.5.4 | Bcen2424_4843 or Bcen2424_1882 or Bcen2424_0403 or Bcen2424_6235 or MetaCyc_GHR7_1812_MONOMER or MetaCyc_GHR7_4917_MONOMER | -
MNXR842_i: L-Asparagine amidohydrolase | NH4(+) + L-aspartate(1-) <-> L-asparagine zwitterion + H2O | intracellular | 3.5.1.1, 3.5.1.38, 3.5.5.4 | Bcen2424_1882 or Bcen2424_4843 or MetaCyc_GHR7_4136_MONOMER or MetaCyc_GHR7_1929_MONOMER | -
MNXR844_i: L-aspartate:ammonia ligase (AMP-forming) | H(+) + diphosphate(3-) + AMP + L-asparagine zwitterion <-> NH4(+) + ATP + L-aspartate(1-) | intracellular | 6.3.1.1, 6.3.5.4 | Bcen2424_1882 or Bcen2424_4843 or MetaCyc_GHR7_1812_MONOMER or MetaCyc_GHR7_4917_MONOMER | -
MNXR6487_i: aspartate racemase | D-aspartate(1-) <-> L-aspartate(1-) | intracellular | 5.1.1.13 | Bcen2424_2143 or MetaCyc_GHR7_2201_MONOMER | -
MNXR863_i: L-Aspartic acid:oxygen oxidoreductase (deaminating) | H2O + dioxygen + L-aspartate(1-) <-> NH4(+) + hydrogen peroxide + oxaloacetate | intracellular | 1.4.3.15, 1.4.3.16, 1.4.3.2 | Bcen2424_2504 | -
MNXR869_i: L-Aspartate ammonia-lyase | NH4(+) + fumarate(2-) <-> L-aspartate(1-) | intracellular | 3.5.1.38, 4.3.1.1 | Bcen2424_4064 or MetaCyc_GHR7_4138_MONOMER | -
MNXR783_i: L-Citrulline:L-aspartate ligase (AMP-forming) | H(+) + diphosphate(3-) + AMP + (N(omega)-L-arginino)succinate(1-) <-> L-citrulline zwitterion + ATP + L-aspartate(1-) | intracellular | 6.3.4.5 | Bcen2424_3712 or MetaCyc_GHR7_3785_MONOMER | -
MNXR14595_i: L-alanine:oxaloacetate aminotransferase | pyruvate + L-aspartate(1-) <-> L-alanine zwitterion + oxaloacetate | intracellular | 2.6.1.12 | Bcen2424_1855 or Bcen2424_4220 | -
MNXR32635_i: L-Alanine:2-oxoglutarate aminotransferase | pyruvate + L-glutamate <-> 2-oxoglutarate + L-alanine zwitterion | intracellular | 2.6.1.2 | Bcen2424_1855 or Bcen2424_4220 or MetaCyc_GHR7_1902_MONOMER | -
MNXR31609_i: L-Glutamate:NADP+ oxidoreductase (transaminating) | H(+) + 2-oxoglutarate + L-glutamine zwitterion + NADPH <-> NADP(+) + 2 L-glutamate | intracellular | 1.4.1.13 | Bcen2424_0403 or Bcen2424_6235 or Bcen2424_0668 or Bcen2424_4683 or Bcen2424_4843 or MetaCyc_GHR7_418_MONOMER or MetaCyc_GHR7_720_MONOMER | -
MNXR31608_i: L-glutamate:NAD+ oxidoreductase (transaminating) | H(+) + NADH(2-) + 2-oxoglutarate + L-glutamine zwitterion <-> NAD(+) + 2 L-glutamate | intracellular | 1.4.1.14 | Bcen2424_0403 or Bcen2424_6235 or Bcen2424_0668 or Bcen2424_4683 or Bcen2424_4843 | -
MNXR32818_i: L-glutamate:NAD+ oxidoreductase (deaminating) | H2O + NAD(+) + L-glutamate <-> H(+) + NADH(2-) + NH4(+) + 2-oxoglutarate | intracellular | 1.4.1.2, 1.4.1.3, 1.4.1.4 | Bcen2424_4683 or Bcen2424_0668 or Bcen2424_0403 or Bcen2424_6235 or MetaCyc_GHR7_4757_MONOMER | -
MNXR33333_i: L-Glutamate:NADP+ oxidoreductase (deaminating) | H2O + NADP(+) + L-glutamate <-> H(+) + NH4(+) + 2-oxoglutarate + NADPH | intracellular | 1.4.1.13, 1.4.1.2, 1.4.1.3, 1.4.1.4 | Bcen2424_0668 or Bcen2424_0403 or Bcen2424_4683 or Bcen2424_6235 or MetaCyc_GHR7_418_MONOMER or MetaCyc_GHR7_720_MONOMER | -
MNXR30569_i: 4-aminobutanoate:2-oxoglutarate aminotransferase | 4-oxobutanoate + L-glutamate <-> 4-aminobutanoate + 2-oxoglutarate | intracellular | 2.6.1.19 | Bcen2424_5361 or MetaCyc_GHR7_5441_MONOMER | -
MNXR22781_i: 4-aminobutyrate transaminase (pyruvate dependent) | 4-oxobutanoate + L-alanine zwitterion <-> 4-aminobutanoate + pyruvate | intracellular | 2.6.1.-, 2.6.1.96 | Bcen2424_5361 | -
MNXR621_i: L-Alanine:NAD+ oxidoreductase (deaminating) | H2O + L-alanine zwitterion + NAD(+) <-> H(+) + NADH(2-) + NH4(+) + pyruvate | intracellular | 1.4.1.1 | Bcen2424_4220 or Bcen2424_1855 or MetaCyc_GHR7_4294_MONOMER | -
MNXR4909_i: Succinate-semialdehyde:NAD+ oxidoreductase | 2 H(+) + NADH(2-) + succinate(2-) <-> 4-oxobutanoate + H2O + NAD(+) | intracellular | 1.2.1.16, 1.2.1.24 | Bcen2424_4409 or Bcen2424_5362 or Bcen2424_6687 or Bcen2424_6720 | -
MNXR32068_i: (S)-1-pyrroline-5-carboxylate:NAD+ oxidoreductase | 2 H2O + (S)-1-pyrroline-5-carboxylate + NAD(+) <-> H(+) + NADH(2-) + L-glutamate | intracellular | 1.5.1.-, 1.5.1.12 | Bcen2424_0113 | -
MNXR32767_i: L-Glutamate:ammonia ligase (ADP-forming) | H(+) + L-glutamine zwitterion + ADP + phosphate <-> NH4(+) + ATP + L-glutamate | intracellular | 6.3.1.2 | Bcen2424_2149 or Bcen2424_2163 or Bcen2424_2994 or Bcen2424_4901 or Bcen2424_5914 or Bcen2424_4940 or MetaCyc_GHR7_4975_MONOMER or MetaCyc_GHR7_5994_MONOMER or MetaCyc_GHR7_2208_MONOMER or MetaCyc_GHR7_2223_MONOMER or MetaCyc_GHR7_3065_MONOMER | -
MNXR32746_i: L-Glutamine amidohydrolase | H2O + L-glutamine zwitterion <-> NH4(+) + L-glutamate | intracellular | 1.4.1.13, 1.4.7.1, 3.5.1.2, 3.5.1.38, 4.3.3.6, 6.3.5.4, 6.3.5.5 | Bcen2424_4940 or Bcen2424_2149 or Bcen2424_2163 or Bcen2424_2994 or Bcen2424_4901 or Bcen2424_5914 or MetaCyc_GHR7_5312_MONOMER or MetaCyc_GHR7_1812_MONOMER or MetaCyc_GHR7_4917_MONOMER or MetaCyc_GHR7_5014_MONOMER or MetaCyc_GHR7_417_MONOMER or MetaCyc_GHR7_418_MONOMER or MetaCyc_GHR7_720_MONOMER or MetaCyc_GHR7_1327_MONOMER or MetaCyc_GHR7_1329_MONOMER | -
MNXR32829_i: (S)-1-pyrroline-5-carboxylate:NADP+ oxidoreductase | 2 H2O + (S)-1-pyrroline-5-carboxylate + NADP(+) <-> H(+) + NADPH + L-glutamate | intracellular | 1.5.1.12 | Bcen2424_0113 or MetaCyc_GHR7_117_MONOMER | -
MNXR37162_i: L-glutamine:D-fructose-6-phosphate isomerase (deaminating) | L-glutamine zwitterion + beta-D-fructofuranose 6-phosphate(2-) <-> 2-ammonio-2-deoxy-D-glucopyranose 6-phosphate(1-) + L-glutamate | intracellular | 2.6.1.16 | Bcen2424_1327 or Bcen2424_2823 or Bcen2424_2982 or Bcen2424_3445 or Bcen2424_4100 or MetaCyc_GHR7_3517_MONOMER or MetaCyc_GHR7_4174_MONOMER or MetaCyc_GHR7_1366_MONOMER or MetaCyc_GHR7_2895_MONOMER or MetaCyc_GHR7_3053_MONOMER | -
MNXR32641_i: L-Aspartate:2-oxoglutarate aminotransferase | oxaloacetate + L-glutamate <-> 2-oxoglutarate + L-aspartate(1-) | intracellular | 2.6.1.1 | Bcen2424_1855 or MetaCyc_GHR7_1536_MONOMER | -
MNXR3690_i: N-Acetyl-L-aspartate amidohydrolase | H2O + N-acetyl-L-aspartate(2-) <-> acetate + L-aspartate(1-) | intracellular | 3.5.1.15 | MetaCyc_GHR7_6246_MONOMER or MetaCyc_GHR7_4499_MONOMER or MetaCyc_GHR7_5450_MONOMER or MetaCyc_GHR7_5505_MONOMER | -
MNXR6370_i: Carbon-dioxide:ammonia ligase (ADP-forming,carbamate-phosphorylating) | 3 H(+) + carbamoyl phosphate(2-) + 2 ADP + phosphate <-> CO(2) + NH4(+) + H2O + 2 ATP | intracellular | 6.3.4.16 | MetaCyc_GHR7_5312_MONOMER | -
MNXR4910_i: Succinate-semialdehyde:NADP+ oxidoreductase | 2 H(+) + succinate(2-) + NADPH <-> 4-oxobutanoate + H2O + NADP(+) | intracellular | 1.2.1.16, 1.2.1.79 | Bcen2424_4409 or Bcen2424_5362 or Bcen2424_6687 or Bcen2424_6720 or MetaCyc_GHR7_6244_MONOMER or MetaCyc_GHR7_6772_MONOMER or MetaCyc_GHR7_4483_MONOMER or MetaCyc_GHR7_5442_MONOMER | -
MNXR574_i: L-Alanine:glyoxylate aminotransferase | pyruvate + glycine <-> L-alanine zwitterion + glyoxylate | intracellular | 2.6.1.44 | Bcen2424_1855 or Bcen2424_4220 | -
MNXR782_i: 2-(Nomega-L-arginino)succinate arginine-lyase (fumarate-forming) | L-argininium(1+) + fumarate(2-) <-> (N(omega)-L-arginino)succinate(1-) | intracellular | 4.3.2.1 | Bcen2424_2429 or MetaCyc_GHR7_2498_MONOMER | -